One subsystem of AGORA 1.03 Rhodococcus equi NBRC 101255 = C 701, a genome-scale metabolic model of Rhodococcus equi NBRC 101255 = C 701: 183 reactions and 131 genes (part 2 of 2).

86. Glycyl-L-tyrosine transport via ABC system
   ATP [cytosol] + Glycyl-L-tyrosine [extracellular space] + H2O [cytosol] → ADP [cytosol] + Glycyl-L-tyrosine [cytosol] + H+ [cytosol] + phosphate [cytosol]
   Genes: (g.208134.CDS.4079 or g.208134.CDS.78 or g.208134.CDS.4595) or (g.208134.CDS.4800 or g.208134.CDS.4930 or g.208134.CDS.4583 or g.208134.CDS.161) or (g.208134.CDS.738 or g.208134.CDS.4056 or g.208134.CDS.193 or g.208134.CDS.224 or g.208134.CDS.4670 or g.208134.CDS.1947 or g.208134.CDS.4366 or g.208134.CDS.4293 or g.208134.CDS.1369 or g.208134.CDS.1277) or g.208134.CDS.1870

87. Glycine Reversible Transport via Proton Symport
   Glycine [extracellular space] + H+ [extracellular space] ⇌ Glycine [cytosol] + H+ [cytosol]
   Genes: g.208134.CDS.3033

88. glutathione transport
   Reduced glutathione [extracellular space] → Reduced glutathione [cytosol]

89. Transport of Guanine
   Guanine [extracellular space] ⇌ Guanine [cytosol]

90. guanine transport in via proton symport
   Guanine [extracellular space] + H+ [extracellular space] → Guanine [cytosol] + H+ [cytosol]

91. H2O Transport via Diffusion
   H2O [extracellular space] ⇌ H2O [cytosol]
   Genes: unknown gene

92. h2s transport (diffusion)
   Hydrogen sulfide [extracellular space] ⇌ Hydrogen sulfide [cytosol]

93. Heme transport via ABC system, EC 3.6.3.41
   ATP [cytosol] + H2O [cytosol] + Protoheme [extracellular space] → ADP [cytosol] + H+ [cytosol] + Protoheme [cytosol] + phosphate [cytosol]

94. hexanesulfonate transport via ABC system
   ATP [cytosol] + H2O [cytosol] + hexanesulfonate [extracellular space] → ADP [cytosol] + H+ [cytosol] + hexanesulfonate [cytosol] + phosphate [cytosol]
   Genes: (g.208134.CDS.1036 or g.208134.CDS.1383 or g.208134.CDS.1042 or g.208134.CDS.1423) and (g.208134.CDS.1102 or g.208134.CDS.4892 or g.208134.CDS.2127 or g.208134.CDS.1438 or g.208134.CDS.1104) and (g.208134.CDS.1806 or g.208134.CDS.1136 or g.208134.CDS.1051 or g.208134.CDS.1189)

95. Mercury (Hg+2) ABC transporter
   ATP [cytosol] + H2O [cytosol] + Hg2+ [cytosol] → ADP [cytosol] + H+ [cytosol] + Hg2+ [extracellular space] + phosphate [cytosol]
   Genes: g.208134.CDS.3467 or g.208134.CDS.1255 or g.208134.CDS.4147 or g.208134.CDS.3447

96. Histamine transport out via proton symport
   H+ [cytosol] + histamium [cytosol] → H+ [extracellular space] + histamium [extracellular space]

97. L-histidine reversible transport via proton symport
   H+ [extracellular space] + L-histidine [extracellular space] ⇌ H+ [cytosol] + L-histidine [cytosol]

98. 3- (3-Hydroxyphenyl)Propionate Transport via Proton Symport, Reversible into Caco 2 Cells
   3-(3-hydroxy-phenyl)propionate [extracellular space] + H+ [extracellular space] ⇌ 3-(3-hydroxy-phenyl)propionate [cytosol] + H+ [cytosol]

99. Hypoxanthine transport irreversible
   Hypoxanthine [extracellular space] → Hypoxanthine [cytosol]
   Genes: g.208134.CDS.1741

100. L-isoleucine transport via ABC system
   ATP [cytosol] + H2O [cytosol] + L-isoleucine [extracellular space] → ADP [cytosol] + H+ [cytosol] + L-isoleucine [cytosol] + phosphate [cytosol]
   Genes: (g.208134.CDS.3344 or g.208134.CDS.3882 or g.208134.CDS.4012) or g.208134.CDS.3507 or g.208134.CDS.3191 or (g.208134.CDS.3765 or g.208134.CDS.4164 or g.208134.CDS.3591) or (g.208134.CDS.4253 or g.208134.CDS.3676 or g.208134.CDS.3191)

101. Indole-3-acetate transport in via proton symport reversible
   H+ [extracellular space] + indole-3-acetate [extracellular space] ⇌ H+ [cytosol] + indole-3-acetate [cytosol]

102. Transport of Inosine (Diffusion)
   Inosine [extracellular space] ⇌ Inosine [cytosol]

103. isethionate transport via ABC system
   ATP [cytosol] + H2O [cytosol] + Isethionic acid [extracellular space] → ADP [cytosol] + H+ [cytosol] + Isethionic acid [cytosol] + phosphate [cytosol]
   Genes: (g.208134.CDS.1051 or g.208134.CDS.1189 or g.208134.CDS.1806 or g.208134.CDS.1136) and (g.208134.CDS.1104 or g.208134.CDS.1438 or g.208134.CDS.2127 or g.208134.CDS.1102 or g.208134.CDS.4892) and (g.208134.CDS.1036 or g.208134.CDS.1383 or g.208134.CDS.1042 or g.208134.CDS.1423)

104. L-cysteate transport via ABC system
   L-cysteate(1-) [extracellular space] + ATP [cytosol] + H2O [cytosol] → L-cysteate(1-) [cytosol] + ADP [cytosol] + H+ [cytosol] + phosphate [cytosol]
   Genes: (g.208134.CDS.1806 or g.208134.CDS.1136 or g.208134.CDS.1189 or g.208134.CDS.1051) and (g.208134.CDS.4892 or g.208134.CDS.1102 or g.208134.CDS.2127 or g.208134.CDS.1104 or g.208134.CDS.1438) and (g.208134.CDS.1036 or g.208134.CDS.1042 or g.208134.CDS.1383 or g.208134.CDS.1423)

105. L-leucine transport via ABC system
   ATP [cytosol] + H2O [cytosol] + L-leucine [extracellular space] → ADP [cytosol] + H+ [cytosol] + L-leucine [cytosol] + phosphate [cytosol]
   Genes: (g.208134.CDS.4012 or g.208134.CDS.3882 or g.208134.CDS.3344) or g.208134.CDS.3507 or g.208134.CDS.3191 or (g.208134.CDS.3591 or g.208134.CDS.4164 or g.208134.CDS.3765) or (g.208134.CDS.3676 or g.208134.CDS.4253 or g.208134.CDS.3191)

106. L-lysine reversible transport via proton symport
   H+ [extracellular space] + L-lysinium(1+) [extracellular space] ⇌ H+ [cytosol] + L-lysinium(1+) [cytosol]

107. L-Lactate Reversible Transport via Proton Symport
   H+ [extracellular space] + (S)-lactate [extracellular space] ⇌ H+ [cytosol] + (S)-lactate [cytosol]
   Genes: g.208134.CDS.1110

108. maltohexaose transport via ABC system
   ATP [cytosol] + H2O [cytosol] + Maltohexaose [extracellular space] → ADP [cytosol] + H+ [cytosol] + Maltohexaose [cytosol] + phosphate [cytosol]
   Genes: g.208134.CDS.4962 or g.208134.CDS.4113 or g.208134.CDS.4815

109. Maltotriose transport via ABC system, EC 3.6.3
   ATP [cytosol] + H2O [cytosol] + maltotriose [extracellular space] → ADP [cytosol] + H+ [cytosol] + maltotriose [cytosol] + phosphate [cytosol]
   Genes: g.208134.CDS.4962 and g.208134.CDS.4113 and g.208134.CDS.4815 and unknown gene

110. maltose transport via ABC system, EC 3.6.3.19
   ATP [cytosol] + H2O [cytosol] + Maltose [extracellular space] → ADP [cytosol] + H+ [cytosol] + Maltose [cytosol] + phosphate [cytosol]
   Genes: g.208134.CDS.4815 and g.208134.CDS.4962 and g.208134.CDS.4113

111. D-mannose transport in via proton symport reversible
   H+ [extracellular space] + D-Mannose [extracellular space] ⇌ H+ [cytosol] + D-Mannose [cytosol]
   Genes: g.208134.CDS.2853

112. L-methionyl-L-alanine transport via ABC system
   ATP [cytosol] + H2O [cytosol] + L-methionyl-L-alanine [extracellular space] → ADP [cytosol] + H+ [cytosol] + L-methionyl-L-alanine [cytosol] + phosphate [cytosol]
   Genes: (g.208134.CDS.4595 or g.208134.CDS.78 or g.208134.CDS.4079) or (g.208134.CDS.4800 or g.208134.CDS.4583 or g.208134.CDS.4930 or g.208134.CDS.161) or (g.208134.CDS.738 or g.208134.CDS.4056 or g.208134.CDS.193 or g.208134.CDS.4670 or g.208134.CDS.224 or g.208134.CDS.1947 or g.208134.CDS.4293 or g.208134.CDS.4366 or g.208134.CDS.1369 or g.208134.CDS.1277) or g.208134.CDS.1870

113. D-methionine transport via ABC system
   ATP [cytosol] + H2O [cytosol] + D-Methionine [extracellular space] → ADP [cytosol] + H+ [cytosol] + D-Methionine [cytosol] + phosphate [cytosol]
   Genes: g.208134.CDS.1571 and g.208134.CDS.1858 and unknown gene

114. L-methionine S-oxide transport via ABC system
   ATP [cytosol] + H2O [cytosol] + L-Methionine Sulfoxide [extracellular space] → ADP [cytosol] + H+ [cytosol] + L-Methionine Sulfoxide [cytosol] + phosphate [cytosol]
   Genes: g.208134.CDS.1571 and g.208134.CDS.1858 and unknown gene

115. L-methionine-S-oxide reductase, reversible
   L-Methionine Sulfoxide + Reduced thioredoxin ⇌ H2O + L-methionine + Oxidized thioredoxin  (cytosol)
   Genes: g.208134.CDS.96

116. L-methionine reversible transport via proton symport
   H+ [extracellular space] + L-methionine [extracellular space] ⇌ H+ [cytosol] + L-methionine [cytosol]

117. L-methionine R-oxide transport via ABC system
   ATP [cytosol] + H2O [cytosol] + L-methionine-R-sulfoxide [extracellular space] → ADP [cytosol] + H+ [cytosol] + L-methionine-R-sulfoxide [cytosol] + phosphate [cytosol]
   Genes: g.208134.CDS.1858 and g.208134.CDS.1571 and unknown gene

118. L-methionine transport via ABC system
   ATP [cytosol] + H2O [cytosol] + L-methionine [extracellular space] → ADP [cytosol] + H+ [cytosol] + L-methionine [cytosol] + phosphate [cytosol]
   Genes: unknown gene and g.208134.CDS.1858 and g.208134.CDS.1571

119. Menaquinone Secretion/ Uptake (Menaquinone 8)
   Menaquinone 8 [cytosol] ⇌ Menaquinone 8 [extracellular space]

120. manganese transport in via proton symport
   H+ [extracellular space] + Mn2+ [extracellular space] → H+ [cytosol] + Mn2+ [cytosol]
   Genes: g.208134.CDS.2523

121. MOPS transport via ABC system
   ATP [cytosol] + H2O [cytosol] + 3-(n-Morpholino)Propanesulfonic Acid [extracellular space] → ADP [cytosol] + H+ [cytosol] + 3-(n-Morpholino)Propanesulfonic Acid [cytosol] + phosphate [cytosol]
   Genes: (g.208134.CDS.1036 or g.208134.CDS.1042 or g.208134.CDS.1383 or g.208134.CDS.1423) and (g.208134.CDS.1104 or g.208134.CDS.1438 or g.208134.CDS.2127 or g.208134.CDS.1102 or g.208134.CDS.4892) and (g.208134.CDS.1051 or g.208134.CDS.1189 or g.208134.CDS.1806 or g.208134.CDS.1136)

122. methanesulfonate transport via ABC system (periplasm)
   ATP [cytosol] + H2O [cytosol] + methanesulfonate [extracellular space] → ADP [cytosol] + H+ [cytosol] + methanesulfonate [cytosol] + phosphate [cytosol]
   Genes: (g.208134.CDS.1189 or g.208134.CDS.1051 or g.208134.CDS.1806 or g.208134.CDS.1136) and (g.208134.CDS.1438 or g.208134.CDS.1104 or g.208134.CDS.4892 or g.208134.CDS.1102 or g.208134.CDS.2127) and (g.208134.CDS.1383 or g.208134.CDS.1042 or g.208134.CDS.1036 or g.208134.CDS.1423)

123. Nicotinic acid transport by proton symport reversible
   H+ [cytosol] + Nicotinate [cytosol] ⇌ H+ [extracellular space] + Nicotinate [extracellular space]

124. Sodium Proton Antiporter (H:Na Is 1:1)
   H+ [extracellular space] + Sodium [cytosol] ⇌ H+ [cytosol] + Sodium [extracellular space]
   Genes: g.208134.CDS.546 or (g.208134.CDS.1638 or g.208134.CDS.4362) or ((g.208134.CDS.1638 or g.208134.CDS.4362) and unknown gene)

125. Transport of Ammonium ion
   Ammonium [extracellular space] ⇌ Ammonium [cytosol]
   Genes: g.208134.CDS.2089 or g.208134.CDS.4016 or g.208134.CDS.633 or g.208134.CDS.3594 or g.208134.CDS.4418

126. NMN permease
   NMN [extracellular space] → NMN [cytosol]
   Genes: g.208134.CDS.1305

127. nitrate transport via ABC system
   ATP [cytosol] + H2O [cytosol] + Nitrate [extracellular space] → ADP [cytosol] + H+ [cytosol] + Nitrate [cytosol] + phosphate [cytosol]
   Genes: g.208134.CDS.4449

128. nitrate transport in via proton symport
   H+ [extracellular space] + Nitrate [extracellular space] → H+ [cytosol] + Nitrate [cytosol]
   Genes: g.208134.CDS.3200

129. O2 Transport (Diffusion)
   O2 [extracellular space] ⇌ O2 [cytosol]
   Genes: unknown gene

130. Fatty Acid Transport via Diffusion
   octadecenoate (n-C18:1) [extracellular space] ⇌ octadecenoate (n-C18:1) [cytosol]

131. orntithine reversible transport in via proton symport
   H+ [extracellular space] + Ornithine [extracellular space] ⇌ H+ [cytosol] + Ornithine [cytosol]

132. phenylacetate transport in via proton symporter
   H+ [extracellular space] + phenylacetate [extracellular space] ⇌ H+ [cytosol] + phenylacetate [cytosol]

133. Lead (Pb+2) ABC transporter
   ATP [cytosol] + H2O [cytosol] + Lead [cytosol] → ADP [cytosol] + H+ [cytosol] + Lead [extracellular space] + phosphate [cytosol]
   Genes: g.208134.CDS.3467 or g.208134.CDS.3447 or g.208134.CDS.4147 or g.208134.CDS.1255

134. L-phenylalanine reversible transport via proton symport
   H+ [extracellular space] + L-phenylalanine [extracellular space] ⇌ H+ [cytosol] + L-phenylalanine [cytosol]
   Genes: g.208134.CDS.1517 and unknown gene

135. phosphate transport via ABC system, EC 3.6.3.27
   ATP [cytosol] + H2O [cytosol] + phosphate [extracellular space] → ADP [cytosol] + H+ [cytosol] + 2 phosphate [cytosol]
   Genes: g.208134.CDS.388 and g.208134.CDS.894 and g.208134.CDS.285 and g.208134.CDS.512

136. Transport of Orthophosphate
   H+ [extracellular space] + phosphate [extracellular space] ⇌ H+ [cytosol] + phosphate [cytosol]
   Genes: g.208134.CDS.3975

137. Diphosphate export via proton symport
   H+ [cytosol] + Diphosphate [cytosol] → H+ [extracellular space] + Diphosphate [extracellular space]
   Genes: g.208134.CDS.3975

138. Transport of Proline via Pat4
   L-proline [extracellular space] ⇌ L-proline [cytosol]
   Genes: g.208134.CDS.4041 or g.208134.CDS.4150

139. L-proline transport via ABC system
   ATP [cytosol] + H2O [cytosol] + L-proline [extracellular space] → ADP [cytosol] + H+ [cytosol] + phosphate [cytosol] + L-proline [cytosol]
   Genes: (g.208134.CDS.4531 or g.208134.CDS.1450) or (g.208134.CDS.1581 or g.208134.CDS.4315)

140. L proline transport in via proton symport
   H+ [extracellular space] + L-proline [extracellular space] → H+ [cytosol] + L-proline [cytosol]
   Genes: g.208134.CDS.4041 or g.208134.CDS.4150

141. Putrescine-ABC transport, EC 3.6.3.31
   ATP [cytosol] + H2O [cytosol] + Putrescine [extracellular space] → ADP [cytosol] + H+ [cytosol] + phosphate [cytosol] + Putrescine [cytosol]
   Genes: g.208134.CDS.4144 and g.208134.CDS.4269 and unknown genes and g.208134.CDS.4840 and g.208134.CDS.4391 and unknown gene

142. Pyridoxamine transport via ECF transporter
   ATP [cytosol] + H2O [cytosol] + Pyridoxamine [extracellular space] → ADP [cytosol] + H+ [cytosol] + phosphate [cytosol] + Pyridoxamine [cytosol]

143. Pyridoxine transport via ECF transporter
   ATP [cytosol] + H2O [cytosol] + Pyridoxine [extracellular space] → ADP [cytosol] + H+ [cytosol] + phosphate [cytosol] + Pyridoxine [cytosol]

144. Pyridoxal transport via ECF transporter
   ATP [cytosol] + H2O [cytosol] + Pyridoxal [extracellular space] → ADP [cytosol] + H+ [cytosol] + phosphate [cytosol] + Pyridoxal [cytosol]

145. Transport of Pyruvate Reversible via Proton Symport
   H+ [extracellular space] + pyruvate [extracellular space] ⇌ H+ [cytosol] + pyruvate [cytosol]

146. Ubiquinone-8 uptake via ABC transporter
   ATP [cytosol] + H2O [cytosol] + Ubiquinone-8 [extracellular space] → ADP [cytosol] + H+ [cytosol] + phosphate [cytosol] + Ubiquinone-8 [cytosol]

147. L-serine reversible transport via proton symport
   H+ [extracellular space] + L-serine [extracellular space] ⇌ H+ [cytosol] + L-serine [cytosol]
   Genes: g.208134.CDS.3033

148. Siroheme transport via ABC system
   ATP [cytosol] + H2O [cytosol] + Siroheme [extracellular space] → ADP [cytosol] + H+ [cytosol] + phosphate [cytosol] + Siroheme [cytosol]

149. sulfate transport in via proton symport
   H+ [extracellular space] + sulfate [extracellular space] ⇌ H+ [cytosol] + sulfate [cytosol]
   Genes: g.208134.CDS.1066 or g.208134.CDS.147 or g.208134.CDS.288

150. spermidine transport via ABC system, EC 3.6.3.31
   ATP [cytosol] + H2O [cytosol] + Spermidine [extracellular space] → ADP [cytosol] + H+ [cytosol] + phosphate [cytosol] + Spermidine [cytosol]
   Genes: g.208134.CDS.4269 and unknown gene and g.208134.CDS.4144 and g.208134.CDS.4840 and g.208134.CDS.4391 and unknown genes

151. Dopamine transport out via proton symport
   H+ [cytosol] + serotonin(1+) [cytosol] → H+ [extracellular space] + serotonin(1+) [extracellular space]

152. succinate transport via proton symport
   H+ [extracellular space] + Succinate [extracellular space] ⇌ H+ [cytosol] + Succinate [cytosol]

153. sulfoacetate transport via ABC system
   ATP [cytosol] + H2O [cytosol] + sulfoacetate [extracellular space] → ADP [cytosol] + H+ [cytosol] + phosphate [cytosol] + sulfoacetate [cytosol]
   Genes: (g.208134.CDS.1423 or g.208134.CDS.1383 or g.208134.CDS.1042 or g.208134.CDS.1036) and (g.208134.CDS.1051 or g.208134.CDS.1189 or g.208134.CDS.1806 or g.208134.CDS.1136) and (g.208134.CDS.2127 or g.208134.CDS.1102 or g.208134.CDS.4892 or g.208134.CDS.1438 or g.208134.CDS.1104)

154. sulfate transport via ABC system, EC 3.6.3.25
   ATP [cytosol] + H2O [cytosol] + sulfate [extracellular space] → ADP [cytosol] + H+ [cytosol] + phosphate [cytosol] + sulfate [cytosol]
   Genes: g.208134.CDS.3586 and (g.208134.CDS.3436 or g.208134.CDS.3773) and g.208134.CDS.3321 and g.208134.CDS.3473

155. taurine transport via ABC system, EC 3.6.3.36
   ATP [cytosol] + H2O [cytosol] + Taurine [extracellular space] → ADP [cytosol] + H+ [cytosol] + phosphate [cytosol] + Taurine [cytosol]
   Genes: ((g.208134.CDS.1438 or g.208134.CDS.1104 or g.208134.CDS.4892 or g.208134.CDS.1102 or g.208134.CDS.2127) and (g.208134.CDS.1136 or g.208134.CDS.1806 or g.208134.CDS.1051 or g.208134.CDS.1189) and (g.208134.CDS.1036 or g.208134.CDS.1383 or g.208134.CDS.1042 or g.208134.CDS.1423)) or g.208134.CDS.4449

156. Thymidine Transport in via Proton Symport Reversible
   H+ [extracellular space] + Thymidine [extracellular space] ⇌ H+ [cytosol] + Thymidine [cytosol]

157. Thiamine Transport in via Proton Antiport
   H+ [cytosol] + Thiamin [extracellular space] ⇌ H+ [extracellular space] + Thiamin [cytosol]
   Genes: g.208134.CDS.4295

158. L-threonine reversible transport via proton symport
   H+ [extracellular space] + L-threonine [extracellular space] ⇌ H+ [cytosol] + L-threonine [cytosol]

159. L-tryptophan reversible transport via proton symport
   H+ [extracellular space] + L-tryptophan [extracellular space] ⇌ H+ [cytosol] + L-tryptophan [cytosol]
   Genes: g.208134.CDS.1517

160. Tryptamine transport out via proton symport
   H+ [cytosol] + tryptaminium [cytosol] → H+ [extracellular space] + tryptaminium [extracellular space]

161. thiosulfate transport via ABC system, EC 3.6.3.25
   ATP [cytosol] + H2O [cytosol] + thiosulfate(2-) [extracellular space] → ADP [cytosol] + H+ [cytosol] + phosphate [cytosol] + thiosulfate(2-) [cytosol]
   Genes: (g.208134.CDS.3436 or g.208134.CDS.3773) or g.208134.CDS.3473

162. Tyramine transport in via proton symport reversible
   H+ [extracellular space] + tyraminium [extracellular space] ⇌ H+ [cytosol] + tyraminium [cytosol]

163. L-tyrosine reversible transport via proton symport
   H+ [extracellular space] + L-tyrosine [extracellular space] ⇌ H+ [cytosol] + L-tyrosine [cytosol]
   Genes: g.208134.CDS.1517

164. uracil transport in via proton symport
   H+ [extracellular space] + uracil [extracellular space] → H+ [cytosol] + uracil [cytosol]
   Genes: g.208134.CDS.4295 or g.208134.CDS.3029

165. Urea Transport via Facilitate Diffusion
   Urea [extracellular space] ⇌ Urea [cytosol]
   Genes: g.208134.CDS.2278

166. Uridine Transport in via Proton Symport Reversible
   H+ [extracellular space] + Uridine [extracellular space] ⇌ H+ [cytosol] + Uridine [cytosol]

167. L-valine transport via ABC system
   ATP [cytosol] + H2O [cytosol] + L-valine [extracellular space] → ADP [cytosol] + H+ [cytosol] + phosphate [cytosol] + L-valine [cytosol]
   Genes: (g.208134.CDS.4012 or g.208134.CDS.3344 or g.208134.CDS.3882) or g.208134.CDS.3507 or g.208134.CDS.3191 or (g.208134.CDS.3765 or g.208134.CDS.3591 or g.208134.CDS.4164) or (g.208134.CDS.3676 or g.208134.CDS.4253 or g.208134.CDS.3191)

168. L-valine reversible transport via proton symport
   H+ [extracellular space] + L-valine [extracellular space] ⇌ H+ [cytosol] + L-valine [cytosol]

169. Major Facilitator (Mfs) Tcdb:2.A.18.6.3
   L-glutamate(1-) [extracellular space] + Sodium [extracellular space] → L-glutamate(1-) [cytosol] + Sodium [cytosol]
   Genes: g.208134.CDS.2484

170. Major Facilitator(MFS) TCDB:2.A.1.14.6
   Chloride [extracellular space] ⇌ Chloride [cytosol]
   Genes: g.208134.CDS.844 or g.208134.CDS.2227

171. cobalt transport in/out via permease (no H+)
   Co2+ [cytosol] ⇌ Co2+ [extracellular space]
   Genes: g.208134.CDS.4822 or g.208134.CDS.2052 or g.208134.CDS.76

172. Cobalt transport via ABC system
   ATP [cytosol] + Co2+ [extracellular space] + H2O [cytosol] → ADP [cytosol] + Co2+ [cytosol] + H+ [cytosol] + phosphate [cytosol]

173. Copper transport via ABC system, EC 3.6.3.4
   ATP [cytosol] + Cu2+ [extracellular space] + H2O [cytosol] → ADP [cytosol] + Cu2+ [cytosol] + H+ [cytosol] + phosphate [cytosol]
   Genes: g.208134.CDS.3467 or g.208134.CDS.4147 or g.208134.CDS.1255 or g.208134.CDS.3447

174. Copper export via ATPase, EC 3.6.3, 3.6.3.4
   ATP [cytosol] + Cu2+ [cytosol] + H2O [cytosol] → ADP [cytosol] + Cu2+ [extracellular space] + H+ [cytosol] + phosphate [cytosol]
   Genes: g.208134.CDS.3447 or g.208134.CDS.1255 or g.208134.CDS.4147 or g.208134.CDS.3467

175. magnesium transport via ABC system, EC 3.6.3.2
   ATP [cytosol] + H2O [cytosol] + magnesium [extracellular space] → ADP [cytosol] + H+ [cytosol] + magnesium [cytosol] + phosphate [cytosol]
   Genes: unknown gene

176. magnesium transport in/out via permease (no H+)
   magnesium [cytosol] ⇌ magnesium [extracellular space]
   Genes: g.208134.CDS.4822 or g.208134.CDS.2052 or g.208134.CDS.76

177. nitrite transport in via proton symport, reversible
   H+ [extracellular space] + Nitrite [extracellular space] ⇌ H+ [cytosol] + Nitrite [cytosol]
   Genes: g.208134.CDS.3200

178. nitrate transport in via nitrite antiport
   Nitrite [cytosol] + Nitrate [extracellular space] → Nitrite [extracellular space] + Nitrate [cytosol]

179. propionate transporter, irreversible
   propionate [cytosol] → propionate [extracellular space]

180. propionate transport in via proton symport irreversible
   H+ [extracellular space] + propionate [extracellular space] → H+ [cytosol] + propionate [cytosol]

181. Propionate transport via proton symport reversible
   H+ [cytosol] + propionate [cytosol] ⇌ H+ [extracellular space] + propionate [extracellular space]

182. D-ribose transport out via ABC system
   ATP [cytosol] + H2O [cytosol] + D-ribose [cytosol] → ADP [cytosol] + H+ [cytosol] + phosphate [cytosol] + D-ribose [extracellular space]
   Genes: g.208134.CDS.2558 and g.208134.CDS.2558 and unknown gene and g.208134.CDS.2674

183. D-ribose transport via ABC system, EC 3.6.3.17
   ATP [cytosol] + H2O [cytosol] + D-ribose [extracellular space] → ADP [cytosol] + H+ [cytosol] + phosphate [cytosol] + D-ribose [cytosol]
   Genes: g.208134.CDS.2674 and g.208134.CDS.2558 and g.208134.CDS.2558 and unknown gene

Subsystem: Transport, extracellular